AGORA2 Pseudoflavonifractor capillosus strain ATCC 29799: Lysine metabolism
Organism: Pseudoflavonifractor capillosus strain ATCC 29799
9 reactions and 9 genes.
Reactions are grouped by the subsystem they have in other AGORA2 strains.

reaction | equation | compartment | EC | gene rule | PMID
4-hydroxy-tetrahydrodipicolinate synthase | L-Aspartate 4-semialdehyde + Pyruvate ⇌ 4-hydroxy-tetrahydrodipicolinate + Water + proton | cytoplasm | - | 411467.6.1638.peg | -
4-hydroxy-tetrahydrodipicolinate reductase | 4-hydroxy-tetrahydrodipicolinate + proton + Nicotinamide adenine dinucleotide - reduced ⇌ Water + Nicotinamide adenine dinucleotide + 2,3,4,5-Tetrahydrodipicolinate | cytoplasm | - | 411467.6.1639.peg | -
L,L-diaminopimelate aminotransferase | LL-2,6-Diaminoheptanedioate + 2-Oxoglutarate ⇌ L-glutamate + Water + proton + 2,3,4,5-Tetrahydrodipicolinate | cytoplasm | 2.6.1.83 | 411467.6.peg.2694 | -
N-acetyl-L,L-diaminopimelate deacetylase | Water + N6-Acetyl-LL-2,6-diaminoheptanedioate ⇌ LL-2,6-Diaminoheptanedioate + Acetate | cytoplasm | 3.5.1.47 | 411467.6.2695_17.peg | -
diaminopimelate epimerase | LL-2,6-Diaminoheptanedioate ⇌ meso-2,6-Diaminoheptanedioate | cytoplasm | 5.1.1.7 | 411467.6.peg.2695 | -
dihydrodipicolinate synthase | L-Aspartate 4-semialdehyde + Pyruvate → 2,3-Dihydrodipicolinate + 2 Water + proton | cytoplasm | 4.3.3.7 | 411467.6.peg.1638 | -
dihydrodipicolinate reductase (NADPH) | 2,3-Dihydrodipicolinate + proton + Nicotinamide adenine dinucleotide phosphate - reduced → Nicotinamide adenine dinucleotide phosphate + 2,3,4,5-Tetrahydrodipicolinate | cytoplasm | 1.3.1.26 | 411467.6.peg.1639 | -
L-2-Amino-6-oxopimelate conversion to 2,3,4,5-Tetrahydrodipicolinate (spontaneous) | L-2-Amino-6-oxopimelate → Water + proton + 2,3,4,5-Tetrahydrodipicolinate | cytoplasm | - | 411467.6.2694_12.peg | -
lysine decarboxylase | proton + L-lysine → 1,5-Diaminopentane + Carbon dioxide | cytoplasm | 4.1.1.18 | 411467.6.peg.1558 | -